Cardiolipin Biosynthesis CL(18:2(9Z,12Z)/18:4(6Z,9Z,12Z,15Z)/16:0/20:5(5Z,8Z,11Z,14Z,17Z)) (SMP0217794)

Organism: Homo sapiens
Category: Metabolite Pathway / Metabolic

Summary
Cardiolipin (CL) is an important component of the inner mitochondrial membrane where it constitutes about 20% of the total lipid composition. It is essential for the optimal function of numerous enzymes that are involved in mitochondrial energy metabolism (Wikipedia). Cardiolipin biosynthesis occurs mainly in the mitochondria, but there also exists an alternative synthesis route for CDP-diacylglycerol that takes place in the endoplasmic reticulum. This second route may supplement this pathway. All membrane-localized enzymes are coloured dark green in the image. First, dihydroxyacetone phosphate (or glycerone phosphate) from glycolysis is used by the cytosolic enzyme glycerol-3-phosphate dehydrogenase [NAD(+)] to synthesize sn-glycerol 3-phosphate. Second, the mitochondrial outer membrane enzyme glycerol-3-phosphate acyltransferase esterifies an acyl-group to the sn-1 position of sn-glycerol 3-phosphate to form 1-acyl-sn-glycerol 3-phosphate (lysophosphatidic acid or LPA). Third, the enzyme 1-acyl-sn-glycerol-3-phosphate acyltransferase converts LPA into phosphatidic acid (PA or 1,2-diacyl-sn-glycerol 3-phosphate) by esterifying an acyl-group to the sn-2 position of the glycerol backbone. PA is then transferred to the inner mitochondrial membrane to continue cardiolipin synthesis. Fourth, magnesium-dependent phosphatidate cytidylyltransferase catalyzes the conversion of PA into CDP-diacylglycerol. Fifth, CDP-diacylglycerol--glycerol-3-phosphate 3-phosphatidyltransferase synthesizes phosphatidylglycerophosphate (PGP). Sixth, phosphatidylglycerophosphatase and protein-tyrosine phosphatase dephosphorylates PGP to form phosphatidylglycerol (PG). Last, cardiolipin synthase catalyzes the synthesis of cardiolipin by transferring a phosphatidyl group from a second CDP-diacylglycerol to PG. It requires a divalent metal cation cofactor.

References
PMID 16678169, PMID 21173190, PMID 22409430, PMID 18238778, PMID 16460752, PMID 24549054, PMID 7772607, PMID 14702039, PMID 17974005